A KEGG organism pathway
Organism: Kosakonia sp. CCTCC M2018092 (Prokaryotes > Bacteria > Enterobacteria > Kosakonia)
Genes are placed on KEGG's reference pathway by orthology. The organism may not use every step.

Reactions:
- L-Selenocysteine => L-Alanine + Hydrogen selenide. L-Selenocysteine + Reduced acceptor <=> Hydrogen selenide + L-Alanine + Acceptor (R03599, EC 4.4.1.16). Catalysed by cysteine desulfurase / selenocysteine lyase: sufS (EH164_12670).
- Hydrogen selenide => Selenophosphoric acid. ATP + Hydrogen selenide + H2O <=> AMP + Selenophosphoric acid + Orthophosphate (R03595, EC 2.7.9.3). Catalysed by selenide, water dikinase: selD (EH164_13040).
- L-Seryl-tRNA(Sec) + Selenophosphoric acid => L-Selenocysteinyl-tRNA(Sec). L-Seryl-tRNA(Sec) + Selenophosphoric acid <=> L-Selenocysteinyl-tRNA(Sec) + Orthophosphate (R08219, EC 2.9.1.1). Catalysed by L-seryl-tRNA(Ser) seleniumtransferase: EH164_00665, EH164_19815.
- Selenate => Adenylyl selenate. ATP + Selenate <=> Diphosphate + Adenylyl selenate (R04929, EC 2.7.7.4). Catalysed by sulfate adenylyltransferase subunit 1: cysN (EH164_04155); sulfate adenylyltransferase subunit 2: cysD (EH164_04150).
- Se-Methyl-L-selenocysteine => Methaneselenol. Se-Methyl-L-selenocysteine + H2O <=> Pyruvate + Ammonia + Methaneselenol (R09366, EC 4.4.1.1). Catalysed by cystathionine gamma-lyase: EH164_03865.
- L-Selenocysteine => L-Selenocystathionine. O-Phosphorylhomoserine + L-Selenocysteine <=> L-Selenocystathionine + Orthophosphate (R04944, EC 2.5.1.48). Catalysed by cystathionine gamma-synthase: EH164_21800.
- L-Selenocystathionine => Selenohomocysteine. L-Selenocystathionine + H2O <=> Selenohomocysteine + Ammonia + Pyruvate (R04941, EC 4.4.1.13). Catalysed by cysteine-S-conjugate beta-lyase: EH164_03135; cysteine-S-conjugate beta-lyase: EH164_12410.
- Selenohomocysteine => L-Selenomethionine. Selenohomocysteine + 5-Methyltetrahydropteroyltri-L-glutamate <=> L-Selenomethionine + Tetrahydropteroyltri-L-glutamate (R09365, EC 2.1.1.13, 2.1.1.14). Catalysed by 5-methyltetrahydrofolate--homocysteine methyltransferase: EH164_20950; 5-methyltetrahydropteroyltriglutamate--homocysteine methyltransferase: EH164_21355, EH164_06625.
- L-Selenomethionine => Methaneselenol. L-Selenomethionine + H2O <=> Methaneselenol + Ammonia + 2-Oxobutanoate (R04770, EC 4.4.1.1). Catalysed by cystathionine gamma-lyase: EH164_03865.
- L-Selenomethionine => Selenomethionyl-tRNA(Met). ATP + L-Selenomethionine + tRNA(Met) <=> AMP + Diphosphate + Selenomethionyl-tRNA(Met) (R04773, EC 6.1.1.10). Catalysed by methionyl-tRNA synthetase: EH164_07745.
- L-Selenocysteine => L-Selenocystathionine. O-Succinyl-L-homoserine + L-Selenocysteine <=> L-Selenocystathionine + Succinate (R04946, EC 2.5.1.48). Catalysed by cystathionine gamma-synthase: EH164_21800.
- Selenate => Selenite. Selenite + H2O + Ferricytochrome c <=> Selenate + Ferrocytochrome c (R07229, EC 1.97.1.9). Catalysed by Tat-targeted selenate reductase subunit YnfE: EH164_12185; putative selenate reductase: ygfK (EH164_06780).
- Selenite => Hydrogen selenide. Hydrogen selenide + 3 NADP+ + 3 H2O <=> Selenite + 3 NADPH + 5 H+ (R03596, EC 1.8.1.9). Catalysed by thioredoxin reductase (NADPH): EH164_14705.
- Methylselenic acid => Methaneselenol. 2 NADPH + 2 H+ + Methylselenic acid <=> 2 NADP+ + 2 H2O + Methaneselenol (R09372, EC 1.8.1.9). Catalysed by thioredoxin reductase (NADPH): EH164_14705.

This pathway is Selenocompound metabolism - Kosakonia sp. CCTCC M2018092.
KEGG pathway kot00450
Class: Metabolism > Metabolism of other amino acids
